Organism: Homo sapiens
Category: Metabolic

Description:
A triglyceride (TG, triacylglycerol, TAG, or triacylglyceride) is an ester derived from glycerol and three fatty acids. Triglycerides are the main constituents of body fat in humans and other animals, as well as vegetable fat. They are also present in the blood to enable the bidirectional transference of adipose fat and blood glucose from the liver, and are a major component of human skin oils. (Wikipedia) De novo biosynthesis of triglycerides is also known as the phosphatidic acid pathway, and it is mainly associated with the liver and adipose tissue. All membrane-localized enzymes are coloured dark green in the image. First, dihydroxyacetone phosphate (or glycerone phosphate) from glycolysis is used by the cytosolic enzyme glycerol-3-phosphate dehydrogenase [NAD(+)] to synthesize sn-glycerol 3-phosphate. Second, the mitochondrial outer membrane enzyme glycerol-3-phosphate acyltransferase esterifies an acyl-group to the sn-1 position of sn-glycerol 3-phosphate to form 1-acyl-sn-glycerol 3-phosphate (lysophosphatidic acid or LPA). The next three steps are localized to the endoplasmic reticulum membrane. The enzyme 1-acyl-sn-glycerol-3-phosphate acyltransferase converts LPA into phosphatidic acid (1,2-diacyl-sn-glycerol 3-phosphate) by esterifying an acyl-group to the sn-2 position of the glycerol backbone. Next, magnesium-dependent phosphatidate phosphatase catalyzes the conversion of phosphatidic acid into diacylglycerol. Last, the enzyme diacylglycerol O-acyltransferase synthesizes triacylglycerol from diacylglycerol and a fatty acyl-CoA.

Proteins:
Glycerol-3-phosphate acyltransferase 1, mitochondrial (GPAM, Q9HCL2); Glycerol-3-phosphate dehydrogenase [NAD(+)], cytoplasmic (GPD1, P21695); 1-acyl-sn-glycerol-3-phosphate acyltransferase alpha (AGPAT1, Q99943); Diacylglycerol O-acyltransferase 1 (DGAT1, O75907); Phosphatidate phosphatase LPIN1 (LPIN1, Q14693)

Metabolites:
Coenzyme A; DG(i-20:0/i-22:0/0:0); Dihydroxyacetone phosphate; Eicosanoyl-CoA; Glycerol 3-phosphate; Hydrogen Ion; Isodocosanoyl-CoA; Isoeicosanoyl-CoA; LPA(i-20:0/0:0); NAD; NADH; PA(i-20:0/i-22:0); Phosphate; TG(i-20:0/i-22:0/20:0); Water

Steps:
1. NADH + Dihydroxyacetone phosphate + Hydrogen Ion => NAD + Glycerol 3-phosphate; enzyme: Glycerol-3-phosphate dehydrogenase [NAD(+)], cytoplasmic (GPD1)
2. Isoeicosanoyl-CoA + Glycerol 3-phosphate => Coenzyme A + LPA(i-20:0/0:0); enzyme: Glycerol-3-phosphate acyltransferase 1, mitochondrial (GPAM)
3. LPA(i-20:0/0:0) + Isodocosanoyl-CoA => Coenzyme A + PA(i-20:0/i-22:0); enzyme: 1-acyl-sn-glycerol-3-phosphate acyltransferase alpha (AGPAT1)
4. Water + PA(i-20:0/i-22:0) => DG(i-20:0/i-22:0/0:0) + Phosphate; enzyme: Phosphatidate phosphatase LPIN1 (LPIN1)
5. Eicosanoyl-CoA + DG(i-20:0/i-22:0/0:0) => Coenzyme A + TG(i-20:0/i-22:0/20:0); enzyme: Diacylglycerol O-acyltransferase 1 (DGAT1)

Linked pathways:
Glycolysis via Dihydroxyacetone phosphate

References:
PMID 18238778, PMID 21873652, PMID 16214399, PMID 8944226, PMID 24549054, PMID 7772607, PMID 14702039, PMID 17974005

Pathway: De Novo Triacylglycerol Biosynthesis TG(i-20:0/i-22:0/20:0) (SMP0040659, PW041563)